# Cardiolipin Biosynthesis CL(i-12:0/14:0/14:0/21:0) (SMP0230896)

Organism: Homo sapiens
Category: Metabolite Pathway / Metabolic

## Summary
Cardiolipin (CL) is an important component of the inner mitochondrial membrane where it constitutes about 20% of the total lipid composition. It is essential for the optimal function of numerous enzymes that are involved in mitochondrial energy metabolism (Wikipedia). Cardiolipin biosynthesis occurs mainly in the mitochondria, but there also exists an alternative synthesis route for CDP-diacylglycerol that takes place in the endoplasmic reticulum. This second route may supplement this pathway. All membrane-localized enzymes are coloured dark green in the image. First, dihydroxyacetone phosphate (or glycerone phosphate) from glycolysis is used by the cytosolic enzyme glycerol-3-phosphate dehydrogenase [NAD(+)] to synthesize sn-glycerol 3-phosphate. Second, the mitochondrial outer membrane enzyme glycerol-3-phosphate acyltransferase esterifies an acyl-group to the sn-1 position of sn-glycerol 3-phosphate to form 1-acyl-sn-glycerol 3-phosphate (lysophosphatidic acid or LPA). Third, the enzyme 1-acyl-sn-glycerol-3-phosphate acyltransferase converts LPA into phosphatidic acid (PA or 1,2-diacyl-sn-glycerol 3-phosphate) by esterifying an acyl-group to the sn-2 position of the glycerol backbone. PA is then transferred to the inner mitochondrial membrane to continue cardiolipin synthesis. Fourth, magnesium-dependent phosphatidate cytidylyltransferase catalyzes the conversion of PA into CDP-diacylglycerol. Fifth, CDP-diacylglycerol--glycerol-3-phosphate 3-phosphatidyltransferase synthesizes phosphatidylglycerophosphate (PGP). Sixth, phosphatidylglycerophosphatase and protein-tyrosine phosphatase dephosphorylates PGP to form phosphatidylglycerol (PG). Last, cardiolipin synthase catalyzes the synthesis of cardiolipin by transferring a phosphatidyl group from a second CDP-diacylglycerol to PG. It requires a divalent metal cation cofactor.

## Reactions among these elements
1. Dihydroxyacetone phosphate + NADH => Glycerol 3-phosphate + NAD; enzyme: Glycerol-3-phosphate dehydrogenase [NAD(+)], cytoplasmic (GPD1)
2. Isododecanoyl-CoA + Glycerol 3-phosphate => Coenzyme A + LysoPA(i-12:0/0:0); enzyme: Glycerol-3-phosphate acyltransferase (GPAM)

## Proteins
Glycerol-3-phosphate dehydrogenase [NAD(+)], cytoplasmic (GPD1, P21695); 1-Acyl-sn-glycerol-3-phosphate acyltransferase epsilon (AGPAT5, Q9NUQ2); Phosphatidate cytidylyltransferase 2 (CDS2, O95674); CDP-diacylglycerol--glycerol-3-phosphate 3-phosphatidyltransferase, mitochondrial (PGS1, Q32NB8); Phosphatidylglycerophosphatase and protein-tyrosine phosphatase 1 (PTPMT1, Q8WUK0); Cardiolipin synthase (CRLS1, Q9UJA2); Glycerol-3-phosphate acyltransferase

## Genes in the diagram
GPAM

## Metabolites
Coenzyme A; Cytidine monophosphate; Cytidine triphosphate; Dihydroxyacetone phosphate; Glycerol 3-phosphate; Hydrogen Ion; Isododecanoyl-CoA; LysoPA(i-12:0/0:0); NAD; NADH; PG(16:0/16:0); Phosphate; Pyrophosphate; Tetradecanoyl-CoA ; Water

## References
PMID 16678169, PMID 21173190, PMID 22409430, PMID 18238778, PMID 16460752, PMID 24549054, PMID 7772607, PMID 14702039, PMID 17974005